coenzyme A biosynthesis I (prokaryotic) in Clostridium sp. HGF2
Subsystem of Generated by homology with MetaCyc database (JunGeng/Microbiota-D3), a genome-scale metabolic model of Clostridium sp. HGF2. It holds 3 reactions and 2 genes.

reaction | equation | compartment | EC | gene rule | PMID
phosphopantothenoylcysteine synthetase | (R)-4'-phosphopantothenate + CTP + L-cysteine → CMP + diphosphate + H+ + (R)-4'-phosphopantothenoyl-L-cysteine | system | 6.3.2.5 | WP_009270840.1 | -
phosphopantothenoylcysteine decarboxylase;4'-phosphopantothenoylcysteine decarboxylase | H+ + (R)-4'-phosphopantothenoyl-L-cysteine → CO2 + 4'-phosphopantetheine | system | 4.1.1.36 | WP_009270840.1 | -
4'-phosphopantetheine adenylyltransferase;pantetheine-phosphate adenylyltransferase;4'-phosphopantotheine adenylyltransferase | ATP + 4'-phosphopantetheine + H+ → 3'-dephospho-CoA + diphosphate | system | 2.7.7.3 | WP_008817408.1 | -

Genes: WP_009270840.1, WP_008817408.1